Cationic antimicrobial peptide (CAMP) resistance - Escherichia coli O139:H28 E24377A (ETEC)
KEGG pathway ecw01503
Organism: Escherichia coli O139:H28 E24377A (ETEC) (Prokaryotes > Bacteria > Enterobacteria > Escherichia)
Projected from a reference pathway through KEGG orthologs, so not all of it need apply to this organism.
Class: Human Diseases > Drug resistance: antimicrobial

Interactions and regulation (reference wiring, genes placed by orthology)
Key: -> activation, -| inhibition, => induced expression, =| repressed expression, --- binding, -+- dissociation, ..> indirect effect, -/- lost interaction, ... state change.
C18G peptide -> phoQ
phoQ -> phoP
phoP => pagP; arnB; arnC; arnA; EcE24377A_2551 [arnD]; arnT; EcE24377A_2553 [arnE]; EcE24377A_2555 [arnF]; pmrD
pmrD -> basR
basR => arnB; arnC; arnA; EcE24377A_2551 [arnD]; arnT; EcE24377A_2553 [arnE]; EcE24377A_2555 [arnF]; EcE24377A_4668 [eptA]
basS -> basR
sapA --- sapB
sapD --- sapB
sapF --- sapC
cutF -> cpxA
cpxA -> cpxR
cpxR => amiA/amiC/EcE24377A_4727 [amiABC]; ybiS group (ybiS, EcE24377A_1235 [ldtA_B_C_E], EcE24377A_1894 [ldtA_B_C_E], EcE24377A_2272 [ldtA_B_C_E]); degP; dsbA; ppiA; marA
marA => acrA; EcE24377A_0496 [acrB]; tolC
acrA --- EcE24377A_0496 [acrB]
the complex of acrA + EcE24377A_0496 [acrB] --- tolC
lpxA -> KDO2-lipid A

Genes
phoQ (EcE24377A_1292): sensor histidine kinase PhoQ [K07637; EC 2.7.13.3]
phoP (EcE24377A_1293): DNA-binding response regulator PhoP [K07660]
EcE24377A_4041: membrane-associated sulfatase [K12975; EC 2.7.8.42]
pagP (EcE24377A_0647): antimicrobial peptide resistance/lipid A acylation protein [K12973; EC 2.3.1.251]
arnB (EcE24377A_2548): UDP-4-amino-4-deoxy-L-arabinose--oxoglutarate aminotransferase [K07806; EC 2.6.1.87]
arnC (EcE24377A_2549): undecaprenyl-phosphate 4-deoxy-4-formamido-L-arabinose transferase [K10012; EC 2.4.2.53]
arnA (EcE24377A_2550): UDP-glucuronic acid decarboxylase/UDP-4-amino-4-deoxy-L-arabinose formyltransferase [K10011; EC 2.1.2.13, 1.1.1.305]
EcE24377A_2551: polysaccharide deacetylase domain protein [K13014; EC 3.5.1.-]
arnT (EcE24377A_2552): undecaprenyl phosphate-alpha-4-amino-4-deoxy-L-arabinose arabinosyl transferase [K07264; EC 2.4.2.43]
EcE24377A_2553: multidrug resistance protein, SMR family [K12962]
EcE24377A_2555: putative membrane protein [K12963]
pmrD (EcE24377A_2554): polymyxin B resistance protein pmrD [K19238]
basS (EcE24377A_4666): sensor histidine kinase BasS [K07643; EC 2.7.13.3]
basR (EcE24377A_4667): DNA-binding response regulator BasR [K07771]
EcE24377A_4668: putative sulfatase [K03760; EC 2.7.8.43]
sapA (EcE24377A_1501): peptide ABC transporter, periplasmic peptide-binding protein [K19226]
sapB (EcE24377A_1500): peptide ABC transporter, permease protein SapB [K19227]
sapC (EcE24377A_1499): peptide ABC transporter, permease protein SapC [K19228]
sapD (EcE24377A_1498): peptide ABC transporter, ATP-binding protein SapD [K19229]
sapF (EcE24377A_1497): peptide ABC transporter, ATP-binding protein SapF [K19230]
cutF (EcE24377A_0197): copper homeostasis protein CutF [K06079]
cpxA (EcE24377A_4445): sensor histidine kinase CpxA [K07640; EC 2.7.13.3]
cpxR (EcE24377A_4446): transcriptional regulatory protein CpxR [K07662]
amiA (EcE24377A_2721): N-acetylmuramoyl-L-alanine amidase [K01448; EC 3.5.1.28]
amiC (EcE24377A_3137): N-acetylmuramoyl-L-alanine amidase AmiC [K01448; EC 3.5.1.28]
EcE24377A_4727: N-acetylmuramoyl-L-alanine amidase [K01448; EC 3.5.1.28]
ybiS (EcE24377A_0889): YbiS protein [K19236]
EcE24377A_1235: LysM domain/ErfK/YbiS/YcfS/YnhG family protein [K19236]
EcE24377A_1894: LysM domain/ErfK/YbiS/YcfS/YnhG family protein [K19236]
EcE24377A_2272: ErfK/YbiS/YcfS/YnhG family protein [K19236]
degP (EcE24377A_0166): protease Do [K04771; EC 3.4.21.107]
dsbA (EcE24377A_4378): thiol:disulfide interchange protein DsbA [K03673; EC 1.8.4.15]
ppiA (EcE24377A_3832): peptidyl-prolyl cis-trans isomerase A [K03767; EC 5.2.1.8]
marA (EcE24377A_1733): multiple antibiotic resistance protein MarA [K13632]
acrA (EcE24377A_0497): acriflavine resistance protein A [K03585]
EcE24377A_0496: acriflavine resistance protein B [K18138]
tolC (EcE24377A_3499): outer membrane protein TolC [K12340]
lpxA (EcE24377A_0185): acyl-[acyl-carrier-protein]-UDP-N-acetylglucosamine O-acyltransferase [K00677; EC 2.3.1.129]
